HS (PaulineGHG/aucomana): purine nucleobases degradation I (anaerobic)
Organism: an organism or community that the file does not name
5 reactions and 18 genes.

- ATP + acetate <=> ADP + acetyl phosphate in the cytosol. propionate kinase, encoded by (CP000802_1_3302) or (CP000802_1_2435) or (CP000802_1_1935).
- H+ + H2O + guanine => ammonium + xanthine in the cytosol. guanine deaminase, encoded by CP000802_1_3038.
- a 5,10-methenyltetrahydrofolate + H2O <=> an N10-formyltetrahydrofolate + H+ in the cytosol. methylenetetrahydrofolate dehydrogenase/methenyltetrahydrofolate cyclohydrolase, encoded by CP000802_1_0603.
- H2O + an N10-formyltetrahydrofolate => a tetrahydrofolate + formate + H+ in the cytosol. formyltetrahydrofolate deformylase, encoded by CP000802_1_1334.
- formate + NAD+ <=> CO2 + NADH in the cytosol. formate dehydrogenase-O, encoded by (CP000802_1_4122) or (CP000802_1_1551) or (CP000802_1_4323) or (CP000802_1_1007) or (CP000802_1_1578) or (CP000802_1_3780) or (CP000802_1_1078) or (CP000802_1_1553) or (CP000802_1_4120) or (CP000802_1_4123) or (CP000802_1_1552) or (CP000802_1_4121).

Genes: CP000802_1_4122, CP000802_1_1551, CP000802_1_4323, CP000802_1_1007, CP000802_1_1578, CP000802_1_3780, CP000802_1_1078, CP000802_1_1553, CP000802_1_4120, CP000802_1_4123, CP000802_1_1552, CP000802_1_4121, CP000802_1_3302, CP000802_1_2435, CP000802_1_1935, CP000802_1_1334, CP000802_1_3038, CP000802_1_0603